Nicotinate and nicotinamide metabolism in Methanosarcina barkeri str. Fusaro
Subsystem of Methanosarcina barkeri str. fusaro SEED model (ModelSEED/ProjectNotebooks), a genome-scale metabolic model of Methanosarcina barkeri str. Fusaro. It holds 8 reactions and 9 genes.
The model file names no subsystems; reactions are grouped by the subsystem or pathway that their identifiers have in BiGG, VMH, KEGG or MetaCyc, so a group may be only a fragment of its pathway.

1. ATP:NAD+ 2'-phosphotransferase (rxn00077), EC 2.7.1.23
   ATP + NAD -> NADP + ADP  (cytosol)
   Genes: MBd1783

2. ATP:nicotinamide-nucleotide adenylyltransferase (rxn00105), EC 2.7.7.1
   ATP + Nicotinamide ribonucleotide -> NAD + PPi  (cytosol)
   Genes: MBd3155

3. quinolinate synthase (rxn02988), EC 2.5.1.72
   Glycerone-phosphate + Iminoaspartate -> 2 H2O + Phosphate + H+ + Quinolinate  (cytosol)
   Genes: (MBd0933) or (MBd2955)

4. Nicotinate-nucleotide:pyrophosphate phosphoribosyltransferase (rxn02402), EC 2.4.2.19
   2 H+ + PRPP + Quinolinate -> CO2 + PPi + Nicotinate ribonucleotide  (cytosol)
   Genes: (MBd2798) or (MBd3974)

5. Nicotinate D-ribonucleotide:pyrophosphate phosphoribosyltransferase (rxn01265), EC 2.4.2.11
   PPi + Nicotinate ribonucleotide <-> H+ + PRPP + Niacin  (cytosol)
   Genes: MBd2708

6. ATP:nicotinamide-nucleotide adenylyltransferase (rxn02155), EC 2.7.7.1
   ATP + Nicotinate ribonucleotide -> PPi + Deamido-NAD  (cytosol)
   Genes: MBd3155

7. Deamino-NAD+:ammonia ligase (AMP-forming) (rxn00138), EC 6.3.1.5
   ATP + NH3 + Deamido-NAD -> NAD + PPi + AMP  (cytosol)
   Genes: (MBd3162) or (MBd1052)

8. Deamido-NAD+:L-glutamine amido-ligase (AMP-forming) (rxn00190), EC 6.3.5.1
   H2O + ATP + L-Glutamine + Deamido-NAD -> NAD + PPi + AMP + L-Glutamate  (cytosol)
   Genes: (MBd3162) or (MBd1052)